Exchange and demand reactions in an organism or community that the file does not name
Subsystem of 2016_01_18_meoh_models (marichards/methanococcus), a genome-scale metabolic model of an organism or community that the file does not name. It holds 1 reaction.

Boundary reactions, extracellular space, both ways: Methanol.